Mycoplasma_genitalium_G-37_SEED_model (yw595/SEED): Folate Biosynthesis
Organism: Mycoplasmoides genitalium
4 reactions and 4 genes.
The model file names no subsystems; reactions are grouped by the subsystem or pathway that their identifiers have in BiGG, VMH, KEGG or MetaCyc, so a group may be only a fragment of its pathway.

- NADP + 5-10-Methylenetetrahydrofolate <-> NADPH + 5-10-Methenyltetrahydrofolate in the cytosol. 5,10-methylenetetrahydrofolate:NADP+ oxidoreductase (EC 1.5.1.5), encoded by peg.13.
- H2O + Glycine + 5-10-Methylenetetrahydrofolate <-> L-Serine + Tetrahydrofolate in the cytosol. 5,10-Methylenetetrahydrofolate:glycine hydroxymethyltransferase (EC 2.1.2.1), encoded by peg.410.
- NADP + Tetrahydrofolate <-> NADPH + H+ + Dihydrofolate in the cytosol. 5,6,7,8-Tetrahydrofolate:NADP+ oxidoreductase (EC 1.5.1.3), encoded by (peg.218) or (peg.234).
- NADP + Dihydrofolate <-> NADPH + H+ + Folate in the cytosol. Dihydrofolate:NADP+ oxidoreductase (EC 1.5.1.3), encoded by (peg.218) or (peg.234).